Tepidimicrobiaceae_MAG_07_testmultiplegenomes (TheMEMOLab/SalmonMicrobialGenomeAtlas_SMGA): Vitamin B12 metabolism
Organism: an organism or community that the file does not name
12 reactions and 5 genes.

1. Cobinamide adenyltransferase, EC 2.5.1.17
   ATP + Cobinamide + proton <=> Adenosyl cobinamide + triphosphate(5-)  (cytosol)
   Genes: Tepidimicrobiaceae_MAG_07__testmultiplegenomes.RAST.CDS.3736 or Tepidimicrobiaceae_MAG_07__testmultiplegenomes.RAST.CDS.3476

2. Adenosyl cobinamide kinase, EC 2.7.1.156
   Adenosyl cobinamide + ATP => Adenosyl cobinamide phosphate + ADP + proton  (cytosol)
   Genes: Tepidimicrobiaceae_MAG_07__testmultiplegenomes.RAST.CDS.2750

3. Adenosyl cobinamide phosphate guanyltransferase, EC 2.7.7.62
   Adenosyl cobinamide phosphate + GTP + proton => Adenosine-GDP-cobinamide + Diphosphate  (cytosol)
   Genes: Tepidimicrobiaceae_MAG_07__testmultiplegenomes.RAST.CDS.2750

4. Adenosylcobalamin 5-phosphate synthase, EC 2.7.8.26
   Adenosine-GDP-cobinamide + N1-(alpha-D-ribosyl)-5,6-dimethylbenzimidazole => Adenosylcobalamin + GMP + proton  (cytosol)
   Genes: Tepidimicrobiaceae_MAG_07__testmultiplegenomes.RAST.CDS.2751

5. cob(I)alamin adenosyltransferase, EC 2.5.1.17
   ATP + Cob(I)alamin + proton <=> Adenosylcobalamin + triphosphate(5-)  (cytosol)
   Genes: Tepidimicrobiaceae_MAG_07__testmultiplegenomes.RAST.CDS.3736 or Tepidimicrobiaceae_MAG_07__testmultiplegenomes.RAST.CDS.3476

6. Adenosyl cobinamide kinase (GTP)
   Adenosyl cobinamide + GTP => Adenosyl cobinamide phosphate + GDP + proton  (cytosol)
   Genes: Tepidimicrobiaceae_MAG_07__testmultiplegenomes.RAST.CDS.2750

7. cob(I)yrinic acid a,c-diamide adenosyltransferase, EC 2.5.1.17
   ATP + Cob(I)yrinate a,c diamide + proton => Adenosyl cobyrinate diamide + triphosphate(5-)  (cytosol)
   Genes: Tepidimicrobiaceae_MAG_07__testmultiplegenomes.RAST.CDS.3736 or Tepidimicrobiaceae_MAG_07__testmultiplegenomes.RAST.CDS.3476

8. adenosylcobyric acid synthase (glutamine-hydrolysing), EC 6.3.5.10
   Adenosyl cobyrinate diamide + 4 ATP + 4 L-glutamine + 4 Water => adenosyl-cobyric acid + 4 ADP + 4 L-glutamate + 4 proton + 4 hydrogenphosphate  (cytosol)
   Genes: Tepidimicrobiaceae_MAG_07__testmultiplegenomes.RAST.CDS.2753

9. alpha-ribazole 5-phosphate phosphatase, EC 3.1.3.73
   N1-(5-Phospho-alpha-D-ribosyl)-5,6-dimethylbenzimidazole + Water => hydrogenphosphate + N1-(alpha-D-ribosyl)-5,6-dimethylbenzimidazole  (cytosol)

10. uroporphyrinogen methyltransferase, EC 2.1.1.107
   2 S-Adenosyl-L-methionine + Uroporphyrinogen III => 2 S-Adenosyl-L-homocysteine + dihydrosirohydrochlorin + proton  (cytosol)

11. sirohydrochlorin dehydrogenase (NAD), EC 1.3.1.76
   dihydrosirohydrochlorin + Nicotinamide adenine dinucleotide => proton + Nicotinamide adenine dinucleotide - reduced + sirohydrochlorin  (cytosol)

12. sirohydrochlorin ferrochelatase, EC 4.99.1.4
   Fe2+ + sirohydrochlorin => 3 proton + Siroheme  (cytosol)